Path2Models BMID000000140683: N-Glycan biosynthesis
Organism: Gordonia polyisoprenivorans (strain DSM 44266 / VH2)
1 reaction and 1 gene.
The model assigns no subsystems; reactions are grouped by the KEGG pathway of their KEGG reaction, so a group may be only a fragment of its pathway. Arrows are two-way because the pipeline did not curate directions.

1. GDPmannose:dolichyl-phosphate O-beta-D-mannosyltransferase, EC 2.4.1.83
   H(+) + GDP-alpha-D-mannose + Dolichyl phosphate <=> Dolichyl phosphate D-mannose + GDP(2-)  (intracellular)
   Genes: GPOL_RS12105
   KEGG R01009